1496.5983.PATRIC.KEGGprot.bhi (csbl/cdifficile_diet_interactions): Glycerolipid metabolism
Organism: an organism or community that the file does not name
8 reactions and 14 genes.
The model file names no subsystems; reactions are grouped by the subsystem or pathway that their identifiers have in BiGG, VMH, KEGG or MetaCyc, so a group may be only a fragment of its pathway.
Identifiers like sals:SLNWT_5536 are KEGG genes, often of other species, which seem to stand in for this genome's matching genes.

1. Acyl-Coa:1,2-Diacyl-Sn-Glycerol O-Acyltransferase (rxn06145_c), EC 2.3.1.20
   Triglyceride + CoA <=> Acyl-CoA + 1,2-Diacyl-sn-glycerol  (cytosol)
   Genes: sals:SLNWT_5536

2. UDPglucose:1,2-diacylglycerol 3-D-glucosyltransferase (rxn06219_c), EC 2.4.1.157, 2.4.1.336
   1,2-Diacyl-sn-glycerol + UDP-glucose <=> Glcbeta1->3acyl2Gro + UDP  (cytosol)
   Genes: tur:AT726_09390 or mpz:Marpi_0366 or cdc:CD196_1208 or cdf:CD630_00190 or tnr:Thena_0183

3. Diglucosyl diacylglycerol synthase (rxn06671_c), EC 2.4.1.-, 2.4.1.315
   Glcbeta1->3acyl2Gro + UDP-glucose <=> Diglucosyl-diacylglycerol + UDP  (cytosol)
   Genes: tur:AT726_09390 or cdc:CD196_1208 or cdf:CD630_00190

4. ATP:1,2-diacylglycerol 3-phosphotransferase (rxn06139_c), EC 2.7.1.107
   ATP + 1,2-Diacyl-sn-glycerol <=> 1,2-diacyl-sn-glycerol 3-phosphate + ADP + H+  (cytosol)
   Genes: cdf:CD630_24390 or apr:Apre_0330 or pdc:CDIF630_02283

5. D-Glyceraldehyde:Nad+ Oxidoreductase (rxn32139_c), EC 1.2.1.3
   H2O + NAD + D-Glyceraldehyde => Glycerate + NADH + 2 H+  (cytosol)
   Genes: cdc:CD196_2070

6. Monoacylglycerol Acylhydrolase (rxn15667_c), EC 3.1.1.23, 3.1.1.79
   Glyceride + H2O <=> Carboxylic acid + H+ + Glycerol  (cytosol)
   Genes: pob:LPB03_09055

7. ATP:glycerol 3-phosphotransferase (rxn00615_c), EC 2.7.1.30
   ATP + Glycerol <=> Glycerol-3-phosphate + ADP + H+  (cytosol)
   Genes: cdc:CD196_1250 or cdf:CD630_07410

8. Sn-Glycerol-3-Phosphate Phosphohydrolase (rxn00610_c), EC 3.1.3.21
   Glycerol-3-phosphate + H2O => Glycerol + Phosphate  (cytosol)
   Genes: vig:BKP57_15180